One subsystem of Path2Models BMID000000141131, a genome-scale metabolic model of Mahella australiensis (strain DSM 15567 / CIP 107919 / 50-1 BON): 5 reactions and 5 genes.
The model assigns no subsystems; reactions are grouped by the KEGG pathway of their KEGG reaction, so a group may be only a fragment of its pathway. Arrows are two-way because the pipeline did not curate directions.

- H2O + (2E)-Octadecenoyl-[acp] ⇌ 3-Hydroxyoctadecanoyl-[acp] in the intracellular. R07764 (EC 4.2.1.134), encoded by Mahau_0277.
- H(+) + 3-Oxostearoyl-[acp] + NADPH ⇌ 3-Hydroxyoctadecanoyl-[acp] + NADP(+) in the intracellular. R07763 (EC 1.1.1.100), encoded by Mahau_1048 or Mahau_1992.
- H(+) + 3-oxooctadecanoyl-CoA(4-) + NADPH ⇌ 3-hydroxyoctadecanoyl-CoA(4-) + NADP(+) in the intracellular. R07759 (EC 1.1.1.-, 1.1.1.211, 1.1.1.330), encoded by Mahau_1048 or Mahau_1992.
- CO(2) + 3-Oxostearoyl-[acp] + holo-[acyl-carrier protein] ⇌ carboxyacetyl-[acyl-carrier protein] + palmitoyl-[acyl-carrier protein] in the intracellular. R07762 (EC 2.3.1.179, 2.3.1.199, 2.3.1.41), encoded by Mahau_1050.
- H(+) + NADH(2-) + (2E)-Octadecenoyl-[acp] ⇌ Octadecanoyl-[acyl-carrier protein] + NAD(+) in the intracellular. R07765 (EC 1.3.1.93), encoded by Mahau_1046.

Genes: Mahau_0277, Mahau_1050, Mahau_1048, Mahau_1992, Mahau_1046

Subsystem: Biosynthesis of unsaturated fatty acids